One subsystem of annotated_genome (rafaefarrukh/BSc_Thesis), a genome-scale metabolic model of an organism or community that the file does not name: 10 reactions and 2 genes.
The model file names no subsystems; reactions are grouped by the subsystem or pathway that their identifiers have in BiGG, VMH, KEGG or MetaCyc, so a group may be only a fragment of its pathway.

1. rxn03397_c0, EC 2.1.1.201
   2-Octaprenyl-6-methoxy-1,4-benzoquinone + S-Adenosyl-L-methionine → 2-Octaprenyl-3-methyl-6-methoxy-1,4-benzoquinone + S-Adenosyl-homocysteine + H+  (cytosol)

2. 2-Octaprenyl-3-methyl-6-methoxy-1,4-benzoquinone ,NADPH2:oxygen oxidoreductase, EC 1.14.13.-
   NADPH + O2 + H+ + 2-Octaprenyl-3-methyl-6-methoxy-1,4-benzoquinone → H2O + NADP + 2-Octaprenyl-3-methyl-5-hydroxy-6-methoxy-1,4-benzoquinone  (cytosol)

3. 3-demethylubiquinone-9 3-o-methyltransferase, EC 2.1.1.64
   2-Octaprenyl-3-methyl-5-hydroxy-6-methoxy-1,4-benzoquinone + S-Adenosyl-L-methionine → S-Adenosyl-homocysteine + H+ + Ubiquinone-8  (cytosol)

4. all-trans-octaprenyl-diphosphate:4-hydroxybenzoate 3-octaprenyltransferase, EC 2.5.1.39, 2.5.1.-
   4-Hydroxybenzoate + Farnesylfarnesylgeraniol → 3-Octaprenyl-4-hydroxybenzoate + PPi + H+  (cytosol)

5. 3-octaprenyl-4-hydroxybenzoate carboxy-lyase, EC 4.1.1.-
   H+ + 3-Octaprenyl-4-hydroxybenzoate → CO2 + 2-Octaprenylphenol  (cytosol)

6. Chorismate hydroxymutase, EC 5.4.4.2, 5.4.99.6
   Chorismate → Isochorismate  (cytosol)

7. (1R,6R)-6-hydroxy-2-succinylcyclohexa-2,4-diene-1-carboxylate hydrolyase (2-succinylbenzoate-forming), EC 4.2.1.113
   SHCHC → H2O + Succinylbenzoate  (cytosol)

8. O-Succinylbenzoate:CoA ligase (AMP-forming), EC 6.2.1.26
   Succinylbenzoate + ATP + CoA → PPi + AMP + H+ + Succinylbenzoyl-CoA  (cytosol)
   Genes: BHNFPM_03355_gene

9. O-Succinylbenzoyl-CoA 1,4-dihydroxy-2-naphthoate-lyase, EC 4.1.3.36
   Succinylbenzoyl-CoA → CoA + 1-4-Dihydroxy-2-naphthoate  (cytosol)
   Genes: BHNFPM_03356_gene

10. S-adenosyl-L-methionine:3-(all-trans-octaprenyl)benzene-1,2-diol 2-O-methyltransferase, EC 2.1.1.222
   S-Adenosyl-L-methionine + 2-Octaprenyl-6-hydroxyphenol → S-Adenosyl-homocysteine + H+ + 2-Octaprenyl-6-methoxyphenol  (cytosol)

Subsystem: Ubiquinone and other terpenoid-quinone biosynthesis